Phenylalanine, tyrosine and tryptophan biosynthesis in Streptococcus salivarius
Subsystem of 1316413.3 (emmamglass/PATHGENN), a genome-scale metabolic model of Streptococcus salivarius. It holds 19 reactions and 32 genes.
The model file names no subsystems; reactions are grouped by the subsystem or pathway that their identifiers have in BiGG, VMH, KEGG or MetaCyc, so a group may be only a fragment of its pathway.
The model names genes by KEGG entries, such as ssah:HSISS4_01635. These are probably homologs, not this organism's own genes.

1. Dahpsyn-Rxn.N (rxn38069_c), EC 2.5.1.54, 4.1.2.15
   Phosphoenolpyruvate + D-Erythrose4-phosphate + H2O -> DAHP + Phosphate  (cytosol)
   Genes: ssah:HSISS4_01635 or ssr:SALIVB_1854

2. 3-Dehydroquinate-Synthase-Rxn.D (rxn32559_c), EC 4.2.3.4
   DAHP -> 5-Dehydroquinate + Phosphate  (cytosol)
   Genes: ssr:SALIVB_1428

3. 3-DEHYDROQUINATE-DEHYDRATASE-RXN (rxn30580_c), EC 4.2.1.10
   5-Dehydroquinate <-> H2O + 3-Dehydroshikimate  (cytosol)
   Genes: ssah:HSISS4_00555

4. Shikimate 5-Dehydrogenase (rxn27110_c), EC 1.1.1.25, 1.1.1.282
   Shikimate + NADP <-> 3-Dehydroshikimate + NADPH + H+  (cytosol)
   Genes: strs:SSAL8618_03590 or ssah:HSISS4_00556

5. L-Arogenate hydro-lyase (decarboxylating) (rxn19253_c), EC 4.2.1.51, 4.2.1.91
   Pretyrosine + H+ -> L-Phenylalanine + H2O + CO2  (cytosol)
   Genes: dho:Dia5BBH33_14200 or rua:D1823_21630 or avi:Avi_0614 or mhad:B586_04145 or vsa:VSAL_I1534 or ssah:HSISS4_00564 or ftn:FTN_0191 or amim:MIM_c06300 or paed:G5B38_01345 or vpd:VAPA_1c49230 or yro:CH64_3411

6. ATP:shikimate 3-phosphotransferase (rxn38710_c), EC 2.7.1.71
   ATP + Shikimate <-> 3-phosphoshikimate + ADP + H+  (cytosol)
   Genes: ssah:HSISS4_00563

7. 3-Phosphoshikimate 1-Carboxyvinyltransferase (rxn33166_c), EC 2.5.1.19
   Phosphoenolpyruvate + 3-phosphoshikimate -> Phosphate + 5-O--1-Carboxyvinyl-3-phosphoshikimate  (cytosol)
   Genes: ssah:HSISS4_00562

8. Chorismate Synthase (rxn32460_c), EC 4.2.3.5
   5-O--1-Carboxyvinyl-3-phosphoshikimate -> Phosphate + Chorismate  (cytosol)
   Genes: ssah:HSISS4_00558

9. Chorismate Mutase (rxn33299_c), EC 5.4.99.5
   Chorismate -> Prephenate  (cytosol)
   Genes: ssah:HSISS4_00802

10. Prephenate Dehydratase (rxn33346_c), EC 4.2.1.51, 4.2.1.91
   Prephenate + H+ -> Phenylpyruvate + H2O + CO2  (cytosol)
   Genes: dho:Dia5BBH33_14200 or rua:D1823_21630 or avi:Avi_0614 or mhad:B586_04145 or vsa:VSAL_I1534 or ssah:HSISS4_00564 or ftn:FTN_0191 or amim:MIM_c06300 or paed:G5B38_01345 or vpd:VAPA_1c49230 or yro:CH64_3411

11. Prephenate Dehydrogenase (rxn33078_c), EC 1.3.1.12
   NAD + Prephenate -> p-hydroxyphenylpyruvate + NADH + CO2  (cytosol)
   Genes: ssah:HSISS4_00559

12. L-arogenate:2-oxoglutarate aminotransferase (rxn37694_c), EC 2.6.1.57, 2.6.1.78
   Oxaloacetate + Pretyrosine <-> L-Aspartate + Prephenate  (cytosol)
   Genes: mdv:C5Q96_00430

13. ANS (rxn38043_c), EC 4.1.3.27
   L-Glutamine + Chorismate -> Pyruvate + L-Glutamate + H+ + Anthranilate  (cytosol)
   Genes: stj:SALIVA_1650 or sen:SACE_5354 or stj:SALIVA_1651

14. ANPRT (rxn38274_c), EC 2.4.2.18
   Anthranilate + PRPP -> PPi + H+ + N-5-phosphoribosyl-anthranilate  (cytosol)
   Genes: stj:SALIVA_1649 or daa:AKL17_1428

15. Pra Isomerase (rxn28082_c), EC 5.3.1.24
   N-5-phosphoribosyl-anthranilate <-> 1-(2-carboxyphenylamino)-1-deoxyribulose 5-phosphate  (cytosol)
   Genes: stj:SALIVA_1647

16. 1-(2-Carboxyphenylamino)-1-deoxy-D-ribulose-5-phosphate (rxn33706_c), EC 4.1.1.48
   1-(2-carboxyphenylamino)-1-deoxyribulose 5-phosphate + H+ -> Indoleglycerol phosphate + H2O + CO2  (cytosol)
   Genes: stj:SALIVA_1648

17. (1S,2R)-1-C-(Indol-3-Yl)Glycerol 3-Phosphate D-Glyceraldehyde-3-Phosphate-Lyase (rxn33281_c), EC 4.1.2.8, 4.2.1.20
   Indoleglycerol phosphate <-> indol + Glyceraldehyde3-phosphate  (cytosol)
   Genes: ssr:SALIVB_1687 or ssr:SALIVB_1686

18. L-Serine hydro-lyase (adding indoleglycerol-phosphate) (rxn30979_c), EC 4.2.1.122, 4.2.1.20
   L-Serine + indol -> L-Tryptophan + H2O  (cytosol)
   Genes: ssr:SALIVB_1687 or ssr:SALIVB_1686

19. Chorismate Pyruvate-Lyase (Amino-Accepting; Anthranilate-Forming) (rxn32242_c), EC 4.1.3.27
   NH3 + Chorismate -> H2O + Pyruvate + H+ + Anthranilate  (cytosol)
   Genes: stj:SALIVA_1650 or sen:SACE_5354 or stj:SALIVA_1651

Genes: ssah:HSISS4_01635, ssr:SALIVB_1854, dho:Dia5BBH33_14200, rua:D1823_21630, avi:Avi_0614, mhad:B586_04145, vsa:VSAL_I1534, ssah:HSISS4_00564, ftn:FTN_0191, amim:MIM_c06300, paed:G5B38_01345, vpd:VAPA_1c49230, yro:CH64_3411, ssah:HSISS4_00559, ssah:HSISS4_00802, strs:SSAL8618_03590, ssah:HSISS4_00556, stj:SALIVA_1648, ssah:HSISS4_00558, stj:SALIVA_1650, sen:SACE_5354, stj:SALIVA_1651, ssr:SALIVB_1428, ssr:SALIVB_1687, ssr:SALIVB_1686, ssah:HSISS4_00563, stj:SALIVA_1647, ssah:HSISS4_00555, stj:SALIVA_1649, daa:AKL17_1428, ssah:HSISS4_00562, mdv:C5Q96_00430